Purine metabolism - Pseudomonas sp. ATCC 13867
KEGG pathway pdr00230
Organism: Pseudomonas sp. ATCC 13867 (Prokaryotes > Bacteria > other Gammaproteobacteria > Pseudomonas)
The steps and any description are KEGG's general ones. This genome's genes are matched to them by orthology.
Class: Metabolism > Nucleotide metabolism

## De novo purine biosynthesis, PRPP + glutamine => IMP (module M00048, complete in this genome)
(1) 5-Phospho-alpha-D-ribose 1-diphosphate + L-Glutamine => 5-Phosphoribosylamine. 5-Phosphoribosylamine + Diphosphate + L-Glutamate <=> L-Glutamine + 5-Phospho-alpha-D-ribose 1-diphosphate + H2O (R01072, EC 2.4.2.14). Catalysed by amidophosphoribosyltransferase: H681_16650.
(2) 5-Phosphoribosylamine => 5'-Phosphoribosylglycinamide. ATP + 5-Phosphoribosylamine + Glycine <=> ADP + Orthophosphate + 5'-Phosphoribosylglycinamide (R04144, EC 6.3.4.13). Catalysed by phosphoribosylamine---glycine ligase: H681_21730.
(3) 5'-Phosphoribosylglycinamide => 5'-Phosphoribosyl-N-formylglycinamide. 10-Formyltetrahydrofolate + 5'-Phosphoribosylglycinamide <=> Tetrahydrofolate + 5'-Phosphoribosyl-N-formylglycinamide (R04325, EC 2.1.2.2). Catalysed by phosphoribosylglycinamide formyltransferase 1: purN (H681_17935). Alternatively: Formate + ATP + 5'-Phosphoribosylglycinamide <=> ADP + Orthophosphate + 5'-Phosphoribosyl-N-formylglycinamide (R06974, EC 6.3.1.21). Catalysed by phosphoribosylglycinamide formyltransferase 2: purT (H681_18710).
(4) 5'-Phosphoribosyl-N-formylglycinamide => 2-(Formamido)-N1-(5'-phosphoribosyl)acetamidine. ATP + 5'-Phosphoribosyl-N-formylglycinamide + L-Glutamine + H2O <=> ADP + Orthophosphate + 2-(Formamido)-N1-(5'-phosphoribosyl)acetamidine + L-Glutamate (R04463, EC 6.3.5.3). Catalysed by phosphoribosylformylglycinamidine synthase: H681_18750.
(5) 2-(Formamido)-N1-(5'-phosphoribosyl)acetamidine => Aminoimidazole ribotide. ATP + 2-(Formamido)-N1-(5'-phosphoribosyl)acetamidine <=> ADP + Orthophosphate + Aminoimidazole ribotide (R04208, EC 6.3.3.1). Catalysed by phosphoribosylformylglycinamidine cyclo-ligase: H681_17930.
(6) Aminoimidazole ribotide => 5-Carboxyamino-1-(5-phospho-D-ribosyl)imidazole. ATP + Aminoimidazole ribotide + HCO3- <=> ADP + Orthophosphate + 5-Carboxyamino-1-(5-phospho-D-ribosyl)imidazole (R07404, EC 6.3.4.18). Catalysed by 5-(carboxyamino)imidazole ribonucleotide synthase: H681_24455.
(7) 5-Carboxyamino-1-(5-phospho-D-ribosyl)imidazole <=> 1-(5-Phospho-D-ribosyl)-5-amino-4-imidazolecarboxylate (R07405, EC 5.4.99.18). Catalysed by 5-(carboxyamino)imidazole ribonucleotide mutase: purE (H681_24460).
(8) 1-(5-Phospho-D-ribosyl)-5-amino-4-imidazolecarboxylate <=> 1-(5'-Phosphoribosyl)-5-amino-4-(N-succinocarboxamide)-imidazole. ATP + 1-(5-Phospho-D-ribosyl)-5-amino-4-imidazolecarboxylate + L-Aspartate <=> ADP + Orthophosphate + 1-(5'-Phosphoribosyl)-5-amino-4-(N-succinocarboxamide)-imidazole (R04591, EC 6.3.2.6). Catalysed by phosphoribosylaminoimidazole-succinocarboxamide synthase: H681_17705.
(9) 1-(5'-Phosphoribosyl)-5-amino-4-(N-succinocarboxamide)-imidazole <=> 1-(5'-Phosphoribosyl)-5-amino-4-imidazolecarboxamide. 1-(5'-Phosphoribosyl)-5-amino-4-(N-succinocarboxamide)-imidazole <=> Fumarate + 1-(5'-Phosphoribosyl)-5-amino-4-imidazolecarboxamide (R04559, EC 4.3.2.2). Catalysed by adenylosuccinate lyase: H681_13715.
(10) 1-(5'-Phosphoribosyl)-5-amino-4-imidazolecarboxamide => 1-(5'-Phosphoribosyl)-5-formamido-4-imidazolecarboxamide. 10-Formyltetrahydrofolate + 1-(5'-Phosphoribosyl)-5-amino-4-imidazolecarboxamide <=> Tetrahydrofolate + 1-(5'-Phosphoribosyl)-5-formamido-4-imidazolecarboxamide (R04560, EC 2.1.2.3). Catalysed by phosphoribosylaminoimidazolecarboxamide formyltransferase / IMP cyclohydrolase: purH (H681_21725).
(11) 1-(5'-Phosphoribosyl)-5-formamido-4-imidazolecarboxamide <=> IMP. IMP + H2O <=> 1-(5'-Phosphoribosyl)-5-formamido-4-imidazolecarboxamide (R01127, EC 3.5.4.10). Catalysed by phosphoribosylaminoimidazolecarboxamide formyltransferase / IMP cyclohydrolase: purH.

## Adenine ribonucleotide degradation, AMP => Urate (module M00958, complete in this genome)
(1) AMP => IMP. Reaction R00181. No gene is listed for this step.
(2) IMP => Inosine. IMP + H2O <=> Inosine + Orthophosphate (R01126, EC 3.1.3.5, 3.1.3.-). Catalysed by 5'-nucleotidase: H681_10525; 5'/3'-nucleotidase: surE (H681_07710); GMP/IMP 5'-nucleotidase: H681_01585.
(3) From the substrate of step 1: AMP => Adenosine. AMP + H2O <=> Adenosine + Orthophosphate (R00183, EC 3.1.3.5). Catalysed by 5'-nucleotidase: H681_10525; 5'/3'-nucleotidase: surE.
(4) Adenosine => Inosine. Adenosine + H2O <=> Inosine + Ammonia (R01560, EC 3.5.4.4). Catalysed by purine-nucleoside/S-methyl-5'-thioadenosine phosphorylase / adenosine deaminase: H681_04765.
(5) Inosine <=> Hypoxanthine. Inosine + Orthophosphate <=> Hypoxanthine + alpha-D-Ribose 1-phosphate (R01863, EC 2.4.2.1). Catalysed by purine-nucleoside/S-methyl-5'-thioadenosine phosphorylase / adenosine deaminase: H681_04765; purine/pyrimidine-nucleoside phosphorylase: H681_14020.
(6) Hypoxanthine => Xanthine. Hypoxanthine + NAD+ + H2O <=> Xanthine + NADH + H+ (R01768, EC 1.17.1.4). Catalysed by xanthine dehydrogenase small subunit: H681_15330, H681_00925; xanthine dehydrogenase large subunit: H681_15335, H681_00920.
(7) Xanthine => Urate. Xanthine + NAD+ + H2O <=> Urate + NADH + H+ (R02103, EC 1.17.1.4). Catalysed by xanthine dehydrogenase small subunit: H681_15330, H681_00925; xanthine dehydrogenase large subunit: H681_15335, H681_00920.

## Guanine ribonucleotide biosynthesis, IMP => GDP,GTP (module M00050, complete in this genome)
(1) IMP => Xanthosine 5'-phosphate. IMP + NAD+ + H2O <=> Xanthosine 5'-phosphate + NADH + H+ (R01130, EC 1.1.1.205). Catalysed by IMP dehydrogenase: H681_18775.
(2) Xanthosine 5'-phosphate => GMP. ATP + Xanthosine 5'-phosphate + Ammonia <=> AMP + Diphosphate + GMP (R01230, EC 6.3.5.2). Catalysed by GMP synthase (glutamine-hydrolysing): guaA (H681_18770). Alternatively: ATP + Xanthosine 5'-phosphate + L-Glutamine + H2O <=> AMP + Diphosphate + GMP + L-Glutamate (R01231, EC 6.3.5.2). Catalysed by GMP synthase (glutamine-hydrolysing): guaA.
(3) GMP <=> GDP. ATP + GMP <=> ADP + GDP (R00332, EC 2.7.4.8). Catalysed by guanylate kinase: gmk (H681_24235).
(4) GDP <=> GTP. ATP + GDP <=> ADP + GTP (R00330, EC 2.7.4.6). Catalysed by nucleoside-diphosphate kinase: ndk (H681_18900).

## Adenine ribonucleotide biosynthesis, IMP => ADP,ATP (module M00049, complete in this genome)
(1) IMP => N6-(1,2-Dicarboxyethyl)-AMP. GTP + IMP + L-Aspartate <=> GDP + Orthophosphate + N6-(1,2-Dicarboxyethyl)-AMP (R01135, EC 6.3.4.4). Catalysed by adenylosuccinate synthase: H681_22115.
(2) N6-(1,2-Dicarboxyethyl)-AMP => AMP. N6-(1,2-Dicarboxyethyl)-AMP <=> Fumarate + AMP (R01083, EC 4.3.2.2). Catalysed by adenylosuccinate lyase: H681_13715.
(3) AMP <=> ADP. ATP + AMP <=> 2 ADP (R00127, EC 2.7.4.3). Catalysed by adenylate kinase: adk (H681_18400).
(4) ADP <=> ATP. ATP + NDP <=> ADP + Nucleoside triphosphate (R00331, EC 2.7.4.6). Catalysed by nucleoside-diphosphate kinase: ndk.

## Deoxyribonucleotide biosynthesis, ADP/GDP/CDP/UDP => dATP/dGTP/dCTP/dUTP (module M00053, complete in this genome)
(1) ADP => dADP. dADP + Thioredoxin disulfide + H2O <=> Thioredoxin + ADP (R02017, EC 1.17.4.1). Catalysed by ribonucleoside-diphosphate reductase alpha chain: H681_01015, H681_09370; ribonucleoside-diphosphate reductase beta chain: H681_09365.
(2) dADP <=> dATP. ATP + dADP <=> ADP + dATP (R01137, EC 2.7.4.6). Catalysed by nucleoside-diphosphate kinase: ndk.
(3) New starting compound: GDP => dGDP. dGDP + Thioredoxin disulfide + H2O <=> GDP + Thioredoxin (R02019, EC 1.17.4.1). Catalysed by ribonucleoside-diphosphate reductase alpha chain: H681_01015, H681_09370; ribonucleoside-diphosphate reductase beta chain: H681_09365.
(4) dGDP <=> dGTP. ATP + dGDP <=> ADP + dGTP (R01857, EC 2.7.4.6). Catalysed by nucleoside-diphosphate kinase: ndk.
(5) New starting compound: CDP => dCDP. dCDP + Thioredoxin disulfide + H2O <=> Thioredoxin + CDP (R02024, EC 1.17.4.1). Catalysed by ribonucleoside-diphosphate reductase alpha chain: H681_01015, H681_09370; ribonucleoside-diphosphate reductase beta chain: H681_09365.
(6) dCDP => dCTP. ATP + dCDP <=> ADP + dCTP (R02326, EC 2.7.4.6). Catalysed by nucleoside-diphosphate kinase: ndk.
(7) New starting compound: UDP => dUDP. dUDP + Thioredoxin disulfide + H2O <=> Thioredoxin + UDP (R02018, EC 1.17.4.1). Catalysed by ribonucleoside-diphosphate reductase alpha chain: H681_01015, H681_09370; ribonucleoside-diphosphate reductase beta chain: H681_09365.
(8) dUDP => dUTP. ATP + dUDP <=> ADP + dUTP (R02331, EC 2.7.4.6). Catalysed by nucleoside-diphosphate kinase: ndk.

## Guanine ribonucleotide degradation, GMP => Urate (module M00959, complete in this genome)
(1) GMP => Guanosine. GMP + H2O <=> Guanosine + Orthophosphate (R01227, EC 3.1.3.5, 3.1.3.-). Catalysed by 5'-nucleotidase: H681_10525; 5'/3'-nucleotidase: surE; GMP/IMP 5'-nucleotidase: H681_01585.
(2) Guanosine <=> Guanine. Guanosine + Orthophosphate <=> Guanine + alpha-D-Ribose 1-phosphate (R02147, EC 2.4.2.1). Catalysed by purine-nucleoside/S-methyl-5'-thioadenosine phosphorylase / adenosine deaminase: H681_04765; purine/pyrimidine-nucleoside phosphorylase: H681_14020.
(3) Guanine => Xanthine. Guanine + H2O <=> Xanthine + Ammonia (R01676, EC 3.5.4.3). Catalysed by guanine deaminase: H681_15345, H681_10140.
(4) Xanthine => Urate. Reaction R02103 (H681_15330, H681_00925, H681_15335, H681_00920), as in step 7 of module M00958.

## Purine degradation, xanthine => urea (module M00546, partly present)
(1) Xanthine => Urate. Reaction R02103 (H681_15330, H681_00925, H681_15335, H681_00920), as in step 7 of module M00958.
(2) Urate => 5-Hydroxyisourate. Reaction R02106 or R09514. No gene is listed for this step.
(3) 5-Hydroxyisourate => 5-Hydroxy-2-oxo-4-ureido-2,5-dihydro-1H-imidazole-5-carboxylate. 5-Hydroxyisourate + H2O <=> 5-Hydroxy-2-oxo-4-ureido-2,5-dihydro-1H-imidazole-5-carboxylate (R06601, EC 3.5.2.17). Catalysed by 5-hydroxyisourate hydrolase: H681_15405.
(4) 5-Hydroxy-2-oxo-4-ureido-2,5-dihydro-1H-imidazole-5-carboxylate => (S)-Allantoin. 5-Hydroxy-2-oxo-4-ureido-2,5-dihydro-1H-imidazole-5-carboxylate <=> (S)-Allantoin + CO2 (R06604, EC 4.1.1.97). Catalysed by 2-oxo-4-hydroxy-4-carboxy-5-ureidoimidazoline decarboxylase: H681_15415.
(5) (S)-Allantoin <=> Allantoate. (S)-Allantoin + H2O <=> Allantoate (R02425, EC 3.5.2.5). Catalysed by allantoinase: H681_15410.
(6) Allantoate <=> Urea. Reaction R02422. No gene is listed for this step.

## Further reactions
D-Ribose 5-phosphate => 5-Phospho-alpha-D-ribose 1-diphosphate. ATP + D-Ribose 5-phosphate <=> AMP + 5-Phospho-alpha-D-ribose 1-diphosphate (R01049, EC 2.7.6.1). Catalysed by ribose-phosphate pyrophosphokinase: H681_20660.
1-(5'-Phosphoribosyl)-5-amino-4-imidazolecarboxamide <=> 5-Amino-4-imidazolecarboxyamide. 1-(5'-Phosphoribosyl)-5-amino-4-imidazolecarboxamide + Diphosphate <=> 5-Amino-4-imidazolecarboxyamide + 5-Phospho-alpha-D-ribose 1-diphosphate (R04378, EC 2.4.2.7). Catalysed by adenine phosphoribosyltransferase: H681_15205.
AMP => Adenine. AMP + H2O <=> Adenine + D-Ribose 5-phosphate (R00182, EC 3.2.2.4). Catalysed by AMP nucleosidase: H681_03535; pyrimidine/purine-5'-nucleotide nucleosidase: H681_07170.
Adenine => Hypoxanthine. Adenine + H2O <=> Hypoxanthine + Ammonia (R01244, EC 3.5.4.2). Catalysed by adenine deaminase: H681_01170.
Hypoxanthine => IMP. IMP + Diphosphate <=> Hypoxanthine + 5-Phospho-alpha-D-ribose 1-diphosphate (R01132, EC 2.4.2.8). Catalysed by hypoxanthine phosphoribosyltransferase: H681_20245.
dAMP <=> dADP. ATP + dAMP <=> ADP + dADP (R01547, EC 2.7.4.3). Catalysed by adenylate kinase: adk.
dAMP <=> Deoxyadenosine. dAMP + H2O <=> Deoxyadenosine + Orthophosphate (R02088, EC 3.1.3.5). Catalysed by 5'-nucleotidase: H681_10525; 5'/3'-nucleotidase: surE.
AMP <=> Adenine. AMP + Diphosphate <=> Adenine + 5-Phospho-alpha-D-ribose 1-diphosphate (R00190, EC 2.4.2.7). Catalysed by adenine phosphoribosyltransferase: H681_15205.
Adenosine <=> Adenine. Adenosine + Orthophosphate <=> Adenine + alpha-D-Ribose 1-phosphate (R01561, EC 2.4.2.1). Catalysed by purine-nucleoside/S-methyl-5'-thioadenosine phosphorylase / adenosine deaminase: H681_04765; purine/pyrimidine-nucleoside phosphorylase: H681_14020.
Xanthine => Xanthosine 5'-phosphate. Xanthosine 5'-phosphate + Diphosphate <=> Xanthine + 5-Phospho-alpha-D-ribose 1-diphosphate (R02142, EC 2.4.2.22, 2.4.2.8). Catalysed by hypoxanthine phosphoribosyltransferase: H681_20245; xanthine phosphoribosyltransferase: H681_24085.
Xanthosine 5'-phosphate => Xanthosine. Xanthosine 5'-phosphate + H2O <=> Xanthosine + Orthophosphate (R02719, EC 3.1.3.5). Catalysed by 5'-nucleotidase: H681_10525; 5'/3'-nucleotidase: surE.
Xanthosine <=> Xanthine. Xanthosine + Orthophosphate <=> Xanthine + alpha-D-Ribose 1-phosphate (R02297, EC 2.4.2.1). Catalysed by purine/pyrimidine-nucleoside phosphorylase: H681_14020.
(S)-Ureidoglycine => (S)-Ureidoglycolate. (S)-Ureidoglycine + H2O <=> (S)-Ureidoglycolate + Ammonia (R05554, EC 3.5.3.26). Catalysed by (S)-ureidoglycine aminohydrolase: H681_09310.
(S)-Ureidoglycolate <=> Urea + Glyoxylate. (S)-Ureidoglycolate <=> Glyoxylate + Urea (R00776, EC 4.3.2.3). Catalysed by ureidoglycolate lyase: H681_15420.
Urea => HCO3- + Ammonia. Urea + 2 H2O <=> HCO3- + 2 Ammonia (R13420, EC 3.5.1.5). Catalysed by urease subunit alpha: ureC (H681_21795); urease subunit beta: ureB (H681_21790); urease subunit gamma: ureA (H681_21780).
Carbamoyl phosphate => HCO3- + Ammonia. ATP + Ammonia + HCO3- <=> ADP + Carbamoyl phosphate + H2O (R00150, EC 2.7.2.2). Catalysed by carbamate kinase: H681_23330.
P1,P4-Bis(5'-adenosyl)tetraphosphate => ADP. P1,P4-Bis(5'-adenosyl)tetraphosphate + H2O <=> 2 ADP (R00125, EC 3.6.1.41). Catalysed by bis(5'-nucleosyl)-tetraphosphatase (symmetrical): apaH (H681_02480).
ATP => AMP. ATP + H2O <=> AMP + Diphosphate (R00087, EC 3.6.1.9). Catalysed by nucleoside triphosphate diphosphatase: mazG (H681_07915).
ATP => 3',5'-Cyclic AMP. ATP <=> 3',5'-Cyclic AMP + Diphosphate (R00089, EC 4.6.1.1). Catalysed by adenylate cyclase: H681_09450; adenylate cyclase, class 1: cyaA (H681_23945).
3',5'-Cyclic AMP => AMP. 3',5'-Cyclic AMP + H2O <=> AMP (R00191, EC 3.1.4.53). Catalysed by 3',5'-cyclic-AMP phosphodiesterase: H681_22285.
ATP => dATP. ATP + Formate <=> dATP + CO2 + H2O (R11634, EC 1.1.98.6). Catalysed by ribonucleoside-triphosphate reductase (formate): H681_21625.
Guanine => GMP. GMP + Diphosphate <=> Guanine + 5-Phospho-alpha-D-ribose 1-diphosphate (R01229, EC 2.4.2.22, 2.4.2.8). Catalysed by hypoxanthine phosphoribosyltransferase: H681_20245; xanthine phosphoribosyltransferase: H681_24085.
dGTP => dGMP. dGTP + H2O <=> dGMP + Diphosphate (R01855, EC 3.6.1.-). Catalysed by XTP/dITP diphosphohydrolase: H681_01755.
dGMP <=> Deoxyguanosine. dGMP + H2O <=> Deoxyguanosine + Orthophosphate (R01968, EC 3.1.3.5). Catalysed by 5'-nucleotidase: H681_10525; 5'/3'-nucleotidase: surE.
dGMP <=> dGDP. ATP + dGMP <=> ADP + dGDP (R02090, EC 2.7.4.8). Catalysed by guanylate kinase: gmk.
N6-Succino-2-amino-2'-deoxyadenylate => dZMP. N6-Succino-2-amino-2'-deoxyadenylate <=> dZMP + Fumarate (R12851, EC 4.3.2.2). Catalysed by adenylosuccinate lyase: H681_13715.
dZMP => dZDP. dZMP + ATP <=> dZDP + ADP (R12852, EC 2.7.4.8). Catalysed by guanylate kinase: gmk.
dZDP => dZTP. dZDP + ATP <=> dZTP + ADP (R12853, EC 2.7.4.6). Catalysed by nucleoside-diphosphate kinase: ndk.
dGTP => Deoxyguanosine. dGTP + H2O <=> Deoxyguanosine + Triphosphate (R01856, EC 3.1.5.1). Catalysed by dGTPase: H681_16410.
GTP => GMP. GTP + H2O <=> GMP + Diphosphate (R00426, EC 3.6.1.9). Catalysed by nucleoside triphosphate diphosphatase: mazG.
GTP => Guanosine 3'-diphosphate 5'-triphosphate. ATP + GTP <=> AMP + Guanosine 3'-diphosphate 5'-triphosphate (R00429, EC 2.7.6.5). Catalysed by GTP pyrophosphokinase: H681_07910; GTP diphosphokinase / guanosine-3',5'-bis(diphosphate) 3'-diphosphatase: H681_24245.
Guanosine 3'-diphosphate 5'-triphosphate <=> Guanosine 3',5'-bis(diphosphate). Guanosine 3'-diphosphate 5'-triphosphate + H2O <=> Guanosine 3',5'-bis(diphosphate) + Orthophosphate (R03409, EC 3.6.1.11, 3.6.1.40). Catalysed by exopolyphosphatase / guanosine-5'-triphosphate,3'-diphosphate pyrophosphatase: H681_01370.
Guanosine 3',5'-bis(diphosphate) <=> GDP. Guanosine 3',5'-bis(diphosphate) + H2O <=> GDP + Diphosphate (R00336, EC 3.1.7.2). Catalysed by GTP diphosphokinase / guanosine-3',5'-bis(diphosphate) 3'-diphosphatase: H681_24245.
GTP => 3',5'-Cyclic GMP. GTP <=> 3',5'-Cyclic GMP + Diphosphate (R00434, EC 4.6.1.1). Catalysed by adenylate cyclase: H681_09450; adenylate cyclase, class 1: cyaA.
GTP => dGTP. GTP + Formate <=> dGTP + CO2 + H2O (R11633, EC 1.1.98.6). Catalysed by ribonucleoside-triphosphate reductase (formate): H681_21625.
IDP <=> ITP. ATP + IDP <=> ADP + ITP (R00722, EC 2.7.4.6). Catalysed by nucleoside-diphosphate kinase: ndk.
ITP => IMP. ITP + H2O <=> IMP + Diphosphate (R00720, EC 3.6.1.66). Catalysed by XTP/dITP diphosphohydrolase: H681_01755; nucleoside triphosphate diphosphatase: mazG.
ADP-ribose => D-Ribose 5-phosphate. ADP-ribose + H2O <=> AMP + D-Ribose 5-phosphate (R01054, EC 3.6.1.13, 3.6.1.-). Catalysed by ADP-ribose diphosphatase: nudF (H681_22295); ADP compounds hydrolase: nudE (H681_01590).
alpha-D-Ribose 1-phosphate <=> D-Ribose 5-phosphate (R01057, EC 5.4.2.2). Catalysed by phosphomannomutase / phosphoglucomutase: H681_24190.
XTP => Xanthosine 5'-phosphate. XTP + H2O <=> Xanthosine 5'-phosphate + Diphosphate (R02720, EC 3.6.1.66). Catalysed by XTP/dITP diphosphohydrolase: H681_01755.
dIDP <=> dITP. ATP + dIDP <=> ADP + dITP (R03530, EC 2.7.4.6). Catalysed by nucleoside-diphosphate kinase: ndk.
dITP => 2'-Deoxyinosine 5'-phosphate. dITP + H2O <=> 2'-Deoxyinosine 5'-phosphate + Diphosphate (R03531, EC 3.6.1.66). Catalysed by XTP/dITP diphosphohydrolase: H681_01755.
3'-AMP => Adenosine. 3'-AMP + H2O <=> Adenosine + Orthophosphate (R01562, EC 3.1.3.6). Catalysed by 5'/3'-nucleotidase: surE.
Guanosine 3'-phosphate => Guanosine. Guanosine 3'-phosphate + H2O <=> Guanosine + Orthophosphate (R02148, EC 3.1.3.6). Catalysed by 5'/3'-nucleotidase: surE.
Sulfate => Adenylyl sulfate. ATP + Sulfate <=> Diphosphate + Adenylyl sulfate (R00529, EC 2.7.7.4). Catalysed by bifunctional enzyme CysN/CysC: H681_05480; sulfate adenylyltransferase subunit 2: H681_05475.
Adenylyl sulfate => 3'-Phosphoadenylyl sulfate. ATP + Adenylyl sulfate <=> ADP + 3'-Phosphoadenylyl sulfate (R00509, EC 2.7.1.25). Catalysed by adenylylsulfate kinase: H681_21245; bifunctional enzyme CysN/CysC: H681_05480.

## Modules complete in this genome
De novo purine biosynthesis, PRPP + glutamine => IMP (M00048)
Adenine ribonucleotide biosynthesis, IMP => ADP,ATP (M00049)
Guanine ribonucleotide biosynthesis, IMP => GDP,GTP (M00050)
Deoxyribonucleotide biosynthesis, ADP/GDP/CDP/UDP => dATP/dGTP/dCTP/dUTP (M00053)
PRPP biosynthesis, ribose-5P => PRPP (M00005)
Guanine ribonucleotide degradation, GMP => Urate (M00959)
Adenine ribonucleotide degradation, AMP => Urate (M00958)
